Pyruvate metabolism in Homo sapiens
Subsystem of ecModel (SysBioChalmers/EnzymeConstrained_humanModels), a genome-scale metabolic model of Homo sapiens. It holds 34 reactions and 40 genes.
The model file names no subsystems; reactions are grouped by the subsystem or pathway that their identifiers have in BiGG, VMH, KEGG or MetaCyc, so a group may be only a fragment of its pathway.

- acetaldehyde + H2O + NAD+ → pmet_HMR_1568 in the cytosol. (arm), encoded by ALDH3B1 or ALDH3A1 or ALDH3B2 or ALDH1A3.
- H+ + lactaldehyde + NADPH → pmet_HMR_3855 in the cytosol. (arm), encoded by AKR1B1 or AKR1B10.
- (R)-S-lactoylglutathione + H2O → pmet_HMR_3857 in the cytosol. (arm), encoded by HAGH or HAGHL.
- malate + NAD+ → pmet_HMR_4087 in the mitochondria. (arm), encoded by ME2 or ME3.
- malate + NADP+ → pmet_HMR_4089 in the cytosol. (arm), encoded by RWDD2A or ME1.
- malate + NADP+ → pmet_HMR_4091 in the mitochondria. (arm), encoded by ME2 or ME3.
- GTP [cytosol] + OAA [cytosol] + 5.14403e-06 prot_P35558 [extracellular] → CO2 [cytosol] + GDP [cytosol] + PEP [cytosol]. (No1), encoded by PCK1.
- CDP + PEP → pmet_HMR_4193 in the cytosol. (arm), encoded by PKM or PKLR.
- acetone [cytosol] + H+ [cytosol] + NADPH [cytosol] + O2 [cytosol] + 1.17702e-05 prot_P05181 [extracellular] → H2O [cytosol] + hydroxyacetone [cytosol] + NADP+ [cytosol]. (No1), encoded by CYP2E1.
- H+ [cytosol] + hydroxyacetone [cytosol] + NADPH [cytosol] + O2 [cytosol] + 1.17702e-05 prot_P05181 [extracellular] → 2 H2O [cytosol] + methylglyoxal [cytosol] + NADP+ [cytosol]. (No1), encoded by CYP2E1.
- GSH + methylglyoxal → pmet_HMR_3853 in the cytosol. (arm), encoded by GLO1 or GLOD4.
- H+ + methylglyoxal + NADH → pmet_HMR_3854 in the cytosol. (arm), encoded by AKR1B1 or AKR1B10.
- H+ + methylglyoxal + NADPH → pmet_HMR_8497 in the cytosol. (arm), encoded by AKR7A2 or AKR1B1 or AKR1A1.
- H+ [cytosol] + methylglyoxal [cytosol] + NADPH [cytosol] + 3.30295e-06 prot_Q9UBQ7 [extracellular] → D-lactaldehyde [cytosol] + NADP+ [cytosol]. (No1), encoded by GRHPR.
- D-lactaldehyde + H2O + NAD+ → pmet_HMR_8504 in the cytosol. (arm), encoded by ALDH3A2 or ALDH2 or ALDH1B1 or ALDH9A1 or ALDH7A1.
- D-lactaldehyde + H+ + NADPH → pmet_HMR_8509 in the cytosol. (arm), encoded by AKR7A2 or AKR1B1 or AKR1A1.
- D-lactaldehyde + NAD+ → pmet_ALCD22_D in the cytosol. Alcohol Dehydrogenase (D-Lactaldehyde) (arm), encoded by ADHFE1 or ADH6 or PTGR3 or ADH1A or ADH7 or ADH1B or ADH5 or ADH1C.
- D-lactaldehyde + GSH + NAD+ → pmet_HMR_8502_REV in the cytosol. (reversible) (arm), encoded by ADHFE1 or ADH6 or ADH1A or ADH7 or ADH1B or ADH5 or ADH1C.
- H+ + hydroxyacetone + NADPH → pmet_HMR_8500 in the cytosol. (arm), encoded by AKR7A2 or AKR1B1 or AKR1A1.
- (R)-S-lactoylglutathione + H+ + NADH → pmet_HMR_8502 in the cytosol. (arm), encoded by ADHFE1 or ADH6 or ADH1A or ADH7 or ADH1B or ADH5 or ADH1C.
- H2O + lactaldehyde + NAD+ → pmet_HMR_8503 in the cytosol. (arm), encoded by ALDH3B1 or ALDH3A2 or ALDH3A1 or ALDH3B2 or ALDH9A1 or ALDH7A1 or ALDH1A3.
- H2O + lactaldehyde + NAD+ → pmet_HMR_8506 in the mitochondria. (arm), encoded by ALDH3A2 or ALDH2 or ALDH1B1 or ALDH9A1 or ALDH7A1.
- NAD+ + propane-1,2-diol → pmet_HMR_8507 in the cytosol. (arm), encoded by ADHFE1 or ADH6 or PTGR3 or ADH1A or ADH7 or ADH1B or ADH5 or ADH1C.
- NAD+ + propane-1,2-diol → pmet_HMR_8508 in the cytosol. (arm), encoded by ADHFE1 or ADH6 or PTGR3 or ADH1A or ADH7 or ADH1B or ADH5 or ADH1C.
- (R)-S-lactoylglutathione + H2O → pmet_HMR_8511 in the mitochondria. (arm), encoded by HAGH or HAGHL.
- 2 ferricytochrome C [mitochondria] + L-lactate [cytosol] → pmet_HMR_8514 [mitochondria]. (arm), encoded by LDHD or CYB5D1.
- DHAP [cytosol] + 4.08497e-05 prot_Q13825 [extracellular] → methylglyoxal [cytosol] + Pi [cytosol]. (No1), encoded by AUH.
- D-lactate [cytosol] + 2 ferricytochrome C [mitochondria] → pmet_HMR_3859 [cytosol]. (arm), encoded by LDHD or CYB5D1.
- GTP [mitochondria] + OAA [mitochondria] + 5.14403e-06 prot_Q16822 [extracellular] → CO2 [mitochondria] + GDP [mitochondria] + PEP [mitochondria]. (No1), encoded by PCK2.
- ATP [mitochondria] + H+ [mitochondria] + HCO3- [mitochondria] + pyruvate [mitochondria] + 0.000992063 prot_P11498 [extracellular] → ADP [mitochondria] + OAA [mitochondria] + Pi [mitochondria]. (No1), encoded by PC.
- D-lactate [cytosol] + NAD+ [cytosol] + 1.85185e-07 prot_Q86WU2 [extracellular] → H+ [cytosol] + NADH [cytosol] + pyruvate [cytosol]. (No1), encoded by LDHD.
- H+ [cytosol] + NADH [cytosol] + pyruvate [cytosol] + 1.85185e-07 prot_Q86WU2 [extracellular] → D-lactate [cytosol] + NAD+ [cytosol]. (reversible) (No1), encoded by LDHD.
- H+ [mitochondria] + NADH [mitochondria] + pyruvate [mitochondria] + 1.00462e-06 prot_P00338 [extracellular] → L-lactate [mitochondria] + NAD+ [mitochondria]. (No1), encoded by LDHA.
- L-lactate [mitochondria] + NAD+ [mitochondria] + 4.62963e-06 prot_P00338 [extracellular] → H+ [mitochondria] + NADH [mitochondria] + pyruvate [mitochondria]. (reversible) (No1), encoded by LDHA.

Genes: ALDH3B1, ALDH3A1, ALDH3B2, ALDH1A3, GLO1, GLOD4, AKR1B1, AKR1B10, HAGH, HAGHL, LDHD, CYB5D1, ME2, ME3, RWDD2A, ME1, PCK1, PCK2, PC, PKM, PKLR, AKR7A2, AKR1A1, CYP2E1, GRHPR, ADHFE1, ADH6, ADH1A, ADH7, ADH1B, ADH5, ADH1C, ALDH3A2, ALDH9A1, ALDH7A1, ALDH2, ALDH1B1, PTGR3, AUH, LDHA